Path2Models BMID000000141032: Reactions with no subsystem (part 3 of 6)
Organism: Ralstonia solanacearum (strain GMI1000)
836 reactions and 581 genes.

270. MNXR24375_i, EC 1.14.11.33
   H(+) + CO(2) + adenine + succinate(2-) + formaldehyde <=> N1-methyladenine + 2-oxoglutarate + dioxygen  (intracellular)
   Genes: MetaCyc_GCVU_2610_MONOMER

271. MNXR3068_i, EC 1.1.1.286, 1.1.1.41
   D-threo-isocitrate(3-) + NAD(+) <=> NADH(2-) + CO(2) + 2-oxoglutarate  (intracellular)
   Genes: MetaCyc_GCVU_2532_MONOMER

272. MNXR62060_i, EC 1.14.11.16
   CO(2) + succinate(2-) + peptide-3-hydroxy-L-aspartate <=> a [protein]-L-aspartate + 2-oxoglutarate + dioxygen  (intracellular)
   Genes: MetaCyc_GCVU_1912_MONOMER

273. MNXR55404_i, EC 1.14.14.5
   H(+) + H2O + glycolaldehyde + flavin mononucleotide + HSO(3)(-) <=> 2-hydroxyethane-1-sulfonate + FMNH2 + dioxygen  (intracellular)
   Genes: MetaCyc_GCVU_1361_MONOMER

274. MNXR55407_i, EC 1.14.14.5
   H(+) + butanal + H2O + flavin mononucleotide + HSO(3)(-) <=> FMNH2 + dioxygen + butane-1-sulfonate  (intracellular)
   Genes: MetaCyc_GCVU_1361_MONOMER

275. MNXR61914_i, EC 1.9.3.1
   2 H2O + 4 ferricytochrome c <=> 4 a reduced c-type cytochrome + dioxygen  (intracellular)
   Genes: MetaCyc_GCVU_4502_MONOMER or MetaCyc_GCVU_5073_MONOMER or MetaCyc_GCVU_5074_MONOMER or MetaCyc_GCVU_363_MONOMER or MetaCyc_GCVU_364_MONOMER or MetaCyc_GCVU_368_MONOMER or MetaCyc_GCVU_1297_MONOMER or MetaCyc_GCVU_1298_MONOMER or MetaCyc_GCVU_1300_MONOMER

276. MNXR62050_i, EC 1.7.2.5
   H2O + 2 ferricytochrome c + dinitrogen oxide <=> 2 H(+) + 2 a reduced c-type cytochrome + 2 nitric oxide  (intracellular)
   Genes: MetaCyc_GCVU_5014_MONOMER

277. MNXR62554_i, EC 1.7.2.4
   H2O + 2 ferricytochrome c + dinitrogen <=> 2 H(+) + 2 a reduced c-type cytochrome + dinitrogen oxide  (intracellular)
   Genes: MetaCyc_GCVU_4877_MONOMER

278. MNXR63083_i, EC 1.7.2.-
   3 H(+) + a reduced c-type cytochrome + nitric oxide <=> ferricytochrome c + hydroxylamine  (intracellular)

279. MNXR62051_i, EC 1.7.2.1
   H2O + nitric oxide + ferricytochrome c <=> 2 H(+) + nitrite + a reduced c-type cytochrome  (intracellular)

280. MNXR61976_i, EC 1.7.2.-
   H2O + 2 ferricytochrome c + hydroxylamine <=> 5 H(+) + nitrite + 2 a reduced c-type cytochrome  (intracellular)

281. MNXR64192_i, EC 1.8.2.1
   H2O + 2 ferricytochrome c + HSO(3)(-) <=> 2 a reduced c-type cytochrome + sulfate  (intracellular)
   Genes: MetaCyc_GCVU_817_MONOMER or MetaCyc_GCVU_818_MONOMER or MetaCyc_GCVU_819_MONOMER

282. MNXR61449_i, EC 1.10.2.2
   2 a reduced c-type cytochrome + L-glutamine residue <=> an ubiquinol + 2 ferricytochrome c  (intracellular)
   Genes: MetaCyc_GCVU_2978_MONOMER

283. MNXR61961_i, EC 1.1.5.2
   beta-D-glucose + L-glutamine residue <=> an ubiquinol + D-glucono-1,5-lactone  (intracellular)

284. MNXR63940_i, EC 1.7.99.4
   nitrite + H2O + L-glutamine residue <=> an ubiquinol + nitrate  (intracellular)
   Genes: MetaCyc_GCVU_4483_MONOMER or MetaCyc_GCVU_4484_MONOMER or MetaCyc_GCVU_4485_MONOMER or MetaCyc_GCVU_4486_MONOMER or MetaCyc_GCVU_4728_MONOMER

285. MNXR63906_i, EC 1.10.3.-
   4 H(+) + 2 H2O + 2 L-glutamine residue <=> 4 H(+) + 2 an ubiquinol + dioxygen  (intracellular)

286. MNXR63900_i, EC 1.1.5.3
   L-glutamine residue + sn-glycerol 3-phosphate(2-) <=> an ubiquinol + glycerone phosphate  (intracellular)

287. MNXR63907_i, EC 1.10.3.10
   8 H(+) + 2 H2O + 2 L-glutamine residue <=> 8 H(+) + 2 an ubiquinol + dioxygen  (intracellular)
   Genes: MetaCyc_GCVU_1892_MONOMER or MetaCyc_GCVU_1893_MONOMER or MetaCyc_GCVU_1895_MONOMER or MetaCyc_GCVU_2962_MONOMER or MetaCyc_GCVU_2964_MONOMER or MetaCyc_GCVU_2965_MONOMER

288. MNXR63948_i, EC 1.3.5.2, 1.3.99.11
   (S)-dihydroorotate + L-glutamine residue <=> an ubiquinol + orotate  (intracellular)
   Genes: MetaCyc_GCVU_1651_MONOMER

289. MNXR62271_i, EC 1.1.5.5
   ethanol + L-glutamine residue <=> an ubiquinol + acetaldehyde  (intracellular)
   Genes: MetaCyc_GCVU_124_MONOMER or MetaCyc_GCVU_182_MONOMER or MetaCyc_GCVU_1532_MONOMER

290. MNXR9226_i, EC 3.7.1.12
   H2O + cobalt-precorrin-5A <=> H(+) + cobalt-precorrin-5B + acetaldehyde  (intracellular)

291. MNXR9218_i, EC 2.1.1.195
   2 H(+) + S-adenosyl-L-homocysteine + cobalt-precorrin-6A <=> S-adenosyl-L-methionine + cobalt-precorrin-5B  (intracellular)

292. MNXR37816_i, EC 2.1.1.131
   H(+) + S-adenosyl-L-methionine + cobalt-precorrin-3 <=> S-adenosyl-L-homocysteine + cobalt-precorrin-4  (intracellular)

293. MNXR37817_i, EC 2.1.1.133
   S-adenosyl-L-homocysteine + cobalt-precorrin-5A <=> S-adenosyl-L-methionine + cobalt-precorrin-4  (intracellular)
   Genes: MetaCyc_GCVU_4124_MONOMER

294. MNXR37815_i, EC 2.1.1.151
   H(+) + S-adenosyl-L-homocysteine + cobalt-precorrin-3 <=> S-adenosyl-L-methionine + cobalt-precorrin-2  (intracellular)

295. MNXR63613_i, EC 4.99.1.3
   4 H(+) + cobalt-precorrin-2 <=> precorrin-2(7-) + Co(2+)  (intracellular)

296. MNXR4115_i, EC 2.1.1.130
   H(+) + precorrin-3A(7-) + S-adenosyl-L-homocysteine <=> S-adenosyl-L-methionine + precorrin-2(7-)  (intracellular)
   Genes: MetaCyc_GCVU_4125_MONOMER

297. MNXR6043_i, EC 2.1.1.107
   S-adenosyl-L-homocysteine + precorrin-2(7-) <=> S-adenosyl-L-methionine + precorrin-1(8-)  (intracellular)
   Genes: MetaCyc_GCVU_2397_MONOMER or MetaCyc_GCVU_2461_MONOMER

298. S-adenosyl-L-methionine:uroporphyrinogen-III C-methyltransferase, EC 2.1.1.107
   H(+) + S-adenosyl-L-homocysteine + precorrin-1(8-) <=> S-adenosyl-L-methionine + uroporphyrinogen III(8-)  (intracellular)
   Genes: MetaCyc_GCVU_2397_MONOMER or MetaCyc_GCVU_2461_MONOMER
   KEGG R07237

299. MNXR24120_i, EC 2.4.99.17
   2 H(+) + an epoxyqueuosine34 in tRNA + adenine + L-methionine zwitterion <=> a 7-aminomethyl-7-deazaguanosine34 in tRNA + S-adenosyl-L-methionine  (intracellular)

300. MNXR63854_i, EC 2.4.2.29
   7-ammoniomethyl-7-deazaguanine + a guanine34 in tRNA <=> a 7-aminomethyl-7-deazaguanosine34 in tRNA + guanine  (intracellular)
   Genes: MetaCyc_GCVU_2754_MONOMER or MetaCyc_GCVU_2755_MONOMER

301. MNXR62085_i, EC 2.4.2.29
   H(+) + queuine + a guanine34 in tRNA <=> guanine + queuosine at position 34 of a tRNA  (intracellular)
   Genes: MetaCyc_GCVU_2754_MONOMER or MetaCyc_GCVU_2755_MONOMER

302. MNXR49556_i
   an epoxyqueuosine34 in tRNA <=> queuosine at position 34 of a tRNA  (intracellular)

303. MNXR24172_i, EC 3.2.2.1
   H2O + guanosine <=> aldehydo-D-ribose + guanine  (intracellular)
   Genes: MetaCyc_GCVU_2590_MONOMER

304. MNXR24255_i
   beta-D-ribose <=> aldehydo-D-ribose  (intracellular)

305. MNXR62118_i, EC 2.7.1.15
   H(+) + ADP + D-ribose 5-phosphate <=> aldehydo-D-ribose + ATP  (intracellular)
   Genes: MetaCyc_GCVU_1020_MONOMER

306. MNXR6175_i, EC 3.2.2.3
   H2O + uridine <=> uracil + aldehydo-D-ribose  (intracellular)

307. MNXR20082_i, EC 3.2.2.7
   H2O + adenosine <=> adenine + aldehydo-D-ribose  (intracellular)

308. MNXR5507_i, EC 3.2.2.-
   H2O + cytidine <=> aldehydo-D-ribose + cytosine  (intracellular)

309. MNXR20463_i, EC 3.2.2.2
   H2O + inosine <=> aldehydo-D-ribose + hypoxanthine  (intracellular)

310. MNXR22786_i
   H(+) + ribose-1-arsenate + dihydrolipoate <=> lipoate + aldehydo-D-ribose + arsenite(1-)  (intracellular)
   Genes: MetaCyc_GCVU_4637_MONOMER or MetaCyc_GCVU_3332_MONOMER

311. MNXR37246_i, EC 3.2.2.1
   H2O + purine ribonucleoside <=> aldehydo-D-ribose + purine nucleobase  (intracellular)
   Genes: MetaCyc_GCVU_2590_MONOMER

312. MNXR24171_i, EC 3.2.2.1
   H2O + xanthosine <=> aldehydo-D-ribose + 9H-xanthine  (intracellular)
   Genes: MetaCyc_GCVU_2590_MONOMER

313. MNXR24028_i, EC 1.20.4.1
   H2O + arsenite(1-) + an oxidized glutaredoxin <=> a reduced glutaredoxin + arsenate(2-)  (intracellular)
   Genes: MetaCyc_GCVU_4637_MONOMER or MetaCyc_GCVU_3332_MONOMER

314. MNXR20655_i, EC 1.8.4.-
   2 glutathione + an oxidized glutaredoxin <=> glutathione disulfide(2-) + a reduced glutaredoxin  (intracellular)

315. MNXR62674_i, EC 1.8.4.9
   3 H(+) + selenous acid + AMP + glutathione disulfide(2-) <=> 2 H(+) + adenosine 5'-phosphoselenate + 2 glutathione  (intracellular)

316. S-(2-Hydroxyacyl)glutathione hydrolase, EC 3.1.2.6
   H2O + S-(2-hydroxyacyl)glutathione <=> glutathione + 2-hydroxy carboxylate  (intracellular)
   Genes: MetaCyc_GCVU_1542_MONOMER
   KEGG R04090

317. MNXR61974_i, EC 2.5.1.18
   H(+) + 2,4-dinitrophenyl-S-glutathione + Cl(-) <=> 1-chloro-2,4-dinitrobenzene + glutathione  (intracellular)
   Genes: MetaCyc_GCVU_610_MONOMER or MetaCyc_GCVU_823_MONOMER or MetaCyc_GCVU_991_MONOMER or MetaCyc_GCVU_999_MONOMER or MetaCyc_GCVU_1095_MONOMER or MetaCyc_GCVU_1802_MONOMER or MetaCyc_GCVU_2048_MONOMER or MetaCyc_GCVU_2057_MONOMER or MetaCyc_GCVU_2636_MONOMER or MetaCyc_GCVU_2763_MONOMER or MetaCyc_GCVU_3128_MONOMER or MetaCyc_GCVU_3370_MONOMER

318. MNXR63158_i, EC 2.5.1.18
   glutathione + 4-hydroxynon-2-enal <=> 4-hydroxy-2-nonenal-glutathione conjugate  (intracellular)
   Genes: MetaCyc_GCVU_610_MONOMER or MetaCyc_GCVU_823_MONOMER or MetaCyc_GCVU_991_MONOMER or MetaCyc_GCVU_999_MONOMER or MetaCyc_GCVU_1095_MONOMER or MetaCyc_GCVU_1802_MONOMER or MetaCyc_GCVU_2048_MONOMER or MetaCyc_GCVU_2057_MONOMER or MetaCyc_GCVU_2636_MONOMER or MetaCyc_GCVU_2763_MONOMER or MetaCyc_GCVU_3128_MONOMER or MetaCyc_GCVU_3370_MONOMER

319. MNXR20437_i, EC 2.5.1.18
   glutathione + RX <=> HX + a glutathione-toxin conjugate  (intracellular)
   Genes: MetaCyc_GCVU_610_MONOMER or MetaCyc_GCVU_823_MONOMER or MetaCyc_GCVU_991_MONOMER or MetaCyc_GCVU_999_MONOMER or MetaCyc_GCVU_1095_MONOMER or MetaCyc_GCVU_1802_MONOMER or MetaCyc_GCVU_2048_MONOMER or MetaCyc_GCVU_2057_MONOMER or MetaCyc_GCVU_2636_MONOMER or MetaCyc_GCVU_2763_MONOMER or MetaCyc_GCVU_3128_MONOMER or MetaCyc_GCVU_3370_MONOMER

320. MNXR62701_i
   H(+) + NADPH + selenodiglutathione(2-) <=> H(+) + NADP(+) + glutathione + glutathioselenol(1-)  (intracellular)

321. MNXR23659_i, EC 2.3.2.2
   hypoglycin A + glutathione <=> hypoglycin B + L-cysteinylglycine  (intracellular)
   Genes: MetaCyc_GCVU_3778_MONOMER or MetaCyc_GCVU_2543_MONOMER or MetaCyc_GCVU_2969_MONOMER

322. NADPH:quinone oxidoreductase, EC 1.6.5.10, 1.6.5.2
   H(+) + a quinone + NADPH <=> a quinol + NADP(+)  (intracellular)
   Genes: MetaCyc_GCVU_2102_MONOMER or MetaCyc_GCVU_3156_MONOMER
   KEGG R07359

323. MNXR37177_i, EC 1.1.5.4
   a quinone + (S)-malate <=> a quinol + oxaloacetate  (intracellular)
   Genes: MetaCyc_GCVU_4318_MONOMER

324. MNXR62608_i, EC 4.1.1.32
   CO(2) + phosphoenolpyruvate + IDP <=> ITP(3-) + oxaloacetate  (intracellular)
   Genes: MetaCyc_GCVU_17_MONOMER

325. MNXR52452_i, EC 1.1.5.4
   a menaquinol + oxaloacetate <=> a menaquinone + (S)-malate  (intracellular)
   Genes: MetaCyc_GCVU_4318_MONOMER

326. MNXR62553_i, EC 1.7.5.2
   H2O + dinitrogen oxide + a menaquinone <=> 2 nitric oxide + a menaquinol  (intracellular)
   Genes: MetaCyc_GCVU_5014_MONOMER

327. MNXR52112_i, EC 1.3.5.4
   succinate(2-) + a menaquinone <=> a menaquinol + fumarate(2-)  (intracellular)

328. MNXR63934_i, EC 1.3.5.3
   protoporphyrinogen(2-) + 3 a menaquinone <=> 3 a menaquinol + Protoporphyrin  (intracellular)

329. MNXR22505_i, EC 4.3.2.1
   L-canavanine + fumarate(2-) <=> canavaninosuccinate  (intracellular)
   Genes: MetaCyc_GCVU_2404_MONOMER

330. MNXR20784_i, EC 6.3.4.5
   H(+) + canavaninosuccinate + diphosphate(3-) + AMP <=> O-ureidohomoserine + ATP + L-aspartate(1-)  (intracellular)
   Genes: MetaCyc_GCVU_2595_MONOMER

331. MNXR22275_i, EC 1.7.9.-
   H2O + 2 an oxidized pseudoazurin + dinitrogen oxide <=> 2 H(+) + a reduced pseudoazurin + 2 nitric oxide  (intracellular)
   Genes: MetaCyc_GCVU_5014_MONOMER

332. MNXR61478_i, EC 2.3.3.5
   H2O + oxaloacetate + propanoyl-CoA <=> H(+) + CoA + (2S,3S)-2-methylcitrate(3-)  (intracellular)
   Genes: MetaCyc_GCVU_3624_MONOMER

333. MNXR33677_i, EC 4.2.1.79
   (Z)-but-2-ene-1,2,3-tricarboxylate + H2O <=> (2S,3S)-2-methylcitrate(3-)  (intracellular)
   Genes: MetaCyc_GCVU_2038_MONOMER

334. MNXR6776_i, EC 4.1.1.31
   oxaloacetate + phosphate <=> bicarbonate + phosphoenolpyruvate  (intracellular)
   Genes: MetaCyc_GCVU_2399_MONOMER

335. MNXR61852_i, EC 6.4.1.2
   H(+) + ADP + phosphate + malonyl-CoA <=> acetyl-CoA(4-) + ATP + bicarbonate  (intracellular)
   Genes: MetaCyc_GCVU_4441_MONOMER or MetaCyc_GCVU_4444_MONOMER or MetaCyc_GCVU_1182_MONOMER or MetaCyc_GCVU_2016_MONOMER or MetaCyc_GCVU_2828_MONOMER or MetaCyc_GCVU_2829_MONOMER

336. MNXR63950_i, EC 2.3.1.16, 2.3.1.n11
   CoA + 3-oxo-5,6-dehydrosuberyl-CoA <=> acetyl-CoA(4-) + 2,3-dehydroadipyl-CoA  (intracellular)

337. MNXR63951_i, EC 4.2.1.17
   H2O + 2,3-dehydroadipyl-CoA <=> 3-hydroxyadipyl-CoA  (intracellular)
   Genes: MetaCyc_GCVU_3538_MONOMER or MetaCyc_GCVU_3728_MONOMER or MetaCyc_GCVU_4151_MONOMER or MetaCyc_GCVU_4152_MONOMER or MetaCyc_GCVU_4175_MONOMER or MetaCyc_GCVU_268_MONOMER or MetaCyc_GCVU_305_MONOMER or MetaCyc_GCVU_478_MONOMER or MetaCyc_GCVU_1319_MONOMER or MetaCyc_GCVU_2050_MONOMER or MetaCyc_GCVU_2920_MONOMER or MetaCyc_GCVU_2921_MONOMER

338. TDPFUCACTRANS-RXN.c, EC 2.3.1.-, 2.3.1.210
   H(+) + CoA + dTDP-4-acetamido-4,6-dideoxy-D-galactose <=> dTDP-4-amino-4,6-dideoxy-D-galactose + acetyl-CoA(4-)  (intracellular)
   KEGG R10142

339. MNXR22346_i, EC 3.1.2.-
   H2O + 3-[(3aS,4S,5R,7aS)-5-hydroxy-7a-methyl-1-oxo-octahydro-1H-inden-4-yl]-3-oxopropanoyl-CoA <=> H(+) + 3-[(3aS,4S,5R,7aS)-5-hydroxy-7a-methyl-1-oxo-octahydro-1H-indene-4-carboxylate + acetyl-CoA(4-)  (intracellular)

340. MNXR21359_i
   acetyl-CoA(4-) + benzaldehyde <=> 3-hydroxy-3-phenylpropionyl-CoA  (intracellular)

341. MNXR22491_i
   H2O + (E)-cinnamoyl-CoA(4-) <=> 3-hydroxy-3-phenylpropionyl-CoA  (intracellular)

342. MNXR61944_i, EC 2.3.1.86
   H(+) + NADH(2-) + acetyl-CoA(4-) + NADPH + malonyl-CoA <=> CoA + CO(2) + acyl-CoA + NADP(+) + NAD(+)  (intracellular)
   Genes: MetaCyc_GCVU_444_MONOMER or MetaCyc_GCVU_785_MONOMER or MetaCyc_GCVU_1783_MONOMER or MetaCyc_GCVU_2900_MONOMER

343. MNXR22988_i, EC 6.2.1.3
   diphosphate(3-) + AMP + acyl-CoA <=> CoA + ATP + oleate  (intracellular)
   Genes: MetaCyc_GCVU_64_MONOMER

344. MNXR2010_i, EC 6.2.1.3
   diphosphate(3-) + AMP + oleoyl-CoA(4-) <=> CoA + ATP + oleate  (intracellular)
   Genes: MetaCyc_GCVU_64_MONOMER

345. MNXR22237_i, EC 3.1.1.1
   H2O + an all-trans-retinyl ester <=> oleate + all-trans-retinol  (intracellular)
   Genes: MetaCyc_GCVU_2635_MONOMER

346. MNXR64047_i, EC 2.3.1.41
   a cis-delta13-C32:1-[acp] + a malonyl-[acp] <=> a cis-delta15-3-oxo-C34:1-[acp] + CO(2) + holo-[acyl-carrier protein]  (intracellular)
   Genes: MetaCyc_GCVU_3861_MONOMER or MetaCyc_GCVU_3862_MONOMER or MetaCyc_GCVU_3865_MONOMER or MetaCyc_GCVU_429_MONOMER or MetaCyc_GCVU_1057_MONOMER or MetaCyc_GCVU_1061_MONOMER

347. MNXR64051_i, EC 1.1.1.100
   H(+) + a cis-delta15-3-oxo-C34:1-[acp] + NADPH <=> a cis-delta15-3-hydroxyC34:1-[acp] + NADP(+)  (intracellular)

348. MNXR19616_i, EC 1.1.1.100
   H(+) + NADPH + a 3-oxoacyl-[acp] <=> NADP(+) + a (3R)-3-hydroxyacyl-[acyl-carrier protein]  (intracellular)
   Genes: MetaCyc_GCVU_3863_MONOMER or MetaCyc_GCVU_437_MONOMER or MetaCyc_GCVU_444_MONOMER or MetaCyc_GCVU_538_MONOMER or MetaCyc_GCVU_785_MONOMER or MetaCyc_GCVU_1059_MONOMER or MetaCyc_GCVU_1783_MONOMER or MetaCyc_GCVU_2392_MONOMER or MetaCyc_GCVU_2900_MONOMER

349. MNXR19611_i, EC 4.2.1.59
   H2O + a trans-2-enoyl-[acyl-carrier protein] <=> a (3R)-3-hydroxyacyl-[acyl-carrier protein]  (intracellular)
   Genes: MetaCyc_GCVU_444_MONOMER or MetaCyc_GCVU_785_MONOMER or MetaCyc_GCVU_1783_MONOMER or MetaCyc_GCVU_2900_MONOMER

350. MNXR23878_i, EC 1.1.1.100
   H(+) + NADPH + a 3-oxo-myristoyl-[acp] <=> NADP(+) + an (3R)-3-hydroxymyristoyl-[acp]  (intracellular)

351. MNXR23879_i, EC 4.2.1.59
   H2O + a trans tetradec-2-enoyl-[acp] <=> an (3R)-3-hydroxymyristoyl-[acp]  (intracellular)
   Genes: MetaCyc_GCVU_1437_MONOMER

352. MNXR38093_i, EC 2.3.1.191
   H(+) + UDP-2,3-bis(3-hydroxytetradecanoyl)-D-glucosamine(2-) + holo-[acyl-carrier protein] <=> UDP-3-O-[(3R)-3-hydroxytetradecanoyl]-D-glucosamine(1-) + an (3R)-3-hydroxymyristoyl-[acp]  (intracellular)
   Genes: MetaCyc_GCVU_1436_MONOMER

353. MNXR23868_i, EC 1.1.1.100
   H(+) + NADPH + a 3-oxo-octanoyl-[acp] <=> a (R)-3-hydroxyoctanoyl-[acp] + NADP(+)  (intracellular)

354. MNXR20007_i, EC 4.2.1.59
   H2O + a trans oct-2-enoyl-[acp] <=> a (R)-3-hydroxyoctanoyl-[acp]  (intracellular)

355. RXN3O-5293
   a stearoyl-[acp] + NADP(+) <=> a trans-octadec-2-enoyl-[acp] + NADPH + H(+)  (intracellular)
   Genes: MetaCyc_GCVU_444_MONOMER or MetaCyc_GCVU_785_MONOMER or MetaCyc_GCVU_1783_MONOMER or MetaCyc_GCVU_2900_MONOMER

356. MNXR23934_i, EC 1.3.1.9
   H(+) + NADH(2-) + a trans-octadec-2-enoyl-[acp] <=> a stearoyl-[acp] + NAD(+)  (intracellular)

357. RXN3O-5304
   a stearoyl-[acp] + CoA <=> stearoyl-CoA(4-) + holo-[acyl-carrier protein]  (intracellular)
   Genes: MetaCyc_GCVU_444_MONOMER or MetaCyc_GCVU_785_MONOMER or MetaCyc_GCVU_1783_MONOMER or MetaCyc_GCVU_2900_MONOMER

358. MNXR64038_i, EC 2.3.1.41
   a cis-docos-3-enoyl-[acp] + a malonyl-[acp] <=> a cis-delta5-3-oxo-C24:1-[acp] + CO(2) + holo-[acyl-carrier protein]  (intracellular)
   Genes: MetaCyc_GCVU_3861_MONOMER or MetaCyc_GCVU_3862_MONOMER or MetaCyc_GCVU_3865_MONOMER or MetaCyc_GCVU_429_MONOMER or MetaCyc_GCVU_1057_MONOMER or MetaCyc_GCVU_1061_MONOMER

359. MNXR64080_i, EC 1.1.1.100
   H(+) + a cis-delta5-3-oxo-C24:1-[acp] + NADPH <=> a cis-delta5-3-hydroxyC24:1-[acp] + NADP(+)  (intracellular)

360. MNXR23880_i, EC 1.3.1.39
   H(+) + NADPH + a trans tetradec-2-enoyl-[acp] <=> NADP(+) + a myristoyl-[acp]  (intracellular)
   Genes: MetaCyc_GCVU_444_MONOMER or MetaCyc_GCVU_785_MONOMER or MetaCyc_GCVU_1783_MONOMER or MetaCyc_GCVU_2900_MONOMER

361. MNXR37201_i, EC 2.3.1.-
   holo-[acyl-carrier protein] + Kdo2-lipid A(6-) <=> (KDO)2-(lauroyl)-lipid IVA + a myristoyl-[acp]  (intracellular)

362. MNXR23953_i, EC 1.3.1.9
   H(+) + NADH(2-) + a trans tetradec-2-enoyl-[acp] <=> a myristoyl-[acp] + NAD(+)  (intracellular)

363. MNXR37719_i, EC 1.5.1.-
   5,6,7,8-tetrahydrobiopterin + NAD(+) <=> H(+) + NADH(2-) + 7,8-dihydrobiopterin  (intracellular)

364. MNXR37718_i, EC 4.2.1.96
   4a-hydroxytetrahydrobiopterin <=> H2O + 7,8-dihydrobiopterin  (intracellular)
   Genes: MetaCyc_GCVU_3417_MONOMER

365. MNXR23954_i, EC 1.3.1.9
   H(+) + NADH(2-) + a trans hexadecenoyl-[acp] <=> a palmitoyl-[acp] + NAD(+)  (intracellular)

366. MNXR38007_i, EC 2.3.1.51
   1-palmitoyl-sn-glycerol 3-phosphate + a palmitoyl-[acp] <=> dipalmitoyl phosphatidate + holo-[acyl-carrier protein]  (intracellular)
   Genes: MetaCyc_GCVU_3875_MONOMER or MetaCyc_GCVU_683_MONOMER

367. MNXR64018_i, EC 2.3.1.41
   a cis-delta19-C38:1-[acp] + a malonyl-[acp] <=> a cis-delta21-3-oxo-C40:1-[acp] + CO(2) + holo-[acyl-carrier protein]  (intracellular)

368. MNXR64043_i, EC 1.1.1.100
   H(+) + a cis-delta21-3-oxo-C40:1-[acp] + NADPH <=> a cis-delta21-3-hydroxyC40:1-[acp] + NADP(+)  (intracellular)

369. MNXR23883_i, EC 1.3.1.39
   H(+) + NADPH + a trans hexadecenoyl-[acp] <=> a palmitoyl-[acp] + NADP(+)  (intracellular)
   Genes: MetaCyc_GCVU_444_MONOMER or MetaCyc_GCVU_785_MONOMER or MetaCyc_GCVU_1783_MONOMER or MetaCyc_GCVU_2900_MONOMER

370. RXN3O-1803
   a palmitoyl-[acp] + a malonyl-[acp] <=> a 3-oxo-stearoyl-[acp] + CO(2) + holo-[acyl-carrier protein]  (intracellular)

371. MNXR64033_i, EC 2.3.1.41
   a cis-delta7-C26:1-[acp] + a malonyl-[acp] <=> a cis-delta9-3-oxo-C28:1-[acp] + CO(2) + holo-[acyl-carrier protein]  (intracellular)

372. MNXR64035_i, EC 1.1.1.100
   H(+) + a cis-delta9-3-oxo-C28:1-[acp] + NADPH <=> a cis-delta9-3-hydroxyC28:1-[acp] + NADP(+)  (intracellular)

373. MNXR62742_i, EC 1.1.1.100
   H(+) + NADPH + a 3-oxo-docosapentaenoyl [acp] <=> NADP(+) + 3R-hydroxy-docosapentaenoyl [acp]  (intracellular)

374. MNXR23876_i, EC 1.3.1.39
   H(+) + NADPH + a trans dodec-2-enoyl-[acp] <=> NADP(+) + a dodecanoyl-[acp]  (intracellular)
   Genes: MetaCyc_GCVU_444_MONOMER or MetaCyc_GCVU_785_MONOMER or MetaCyc_GCVU_1783_MONOMER or MetaCyc_GCVU_2900_MONOMER

375. MNXR37884_i, EC 2.3.1.41
   CO(2) + a 3-oxo-myristoyl-[acp] + holo-[acyl-carrier protein] <=> a dodecanoyl-[acp] + a malonyl-[acp]  (intracellular)

376. MNXR24531_i, EC 2.3.1.41
   CoA + CO(2) + a 3-oxo-behenoyl-[acp] <=> icosanoyl-CoA(4-) + a malonyl-[acp]  (intracellular)
   Genes: MetaCyc_GCVU_3697_MONOMER or MetaCyc_GCVU_3861_MONOMER or MetaCyc_GCVU_3862_MONOMER or MetaCyc_GCVU_3865_MONOMER or MetaCyc_GCVU_429_MONOMER or MetaCyc_GCVU_1057_MONOMER or MetaCyc_GCVU_1061_MONOMER

377. MNXR62388_i, EC 2.3.1.180
   a 3-oxo-glutaryl-[acp] methyl ester + CoA + CO(2) <=> a malonyl-[acp] + malonyl-CoA methyl ester  (intracellular)

378. MNXR36837_i, EC 2.3.1.41
   CO(2) + a 3-oxoacyl-[acp] + holo-[acyl-carrier protein] <=> a 2,3,4-saturated fatty acyl-[acp] + a malonyl-[acp]  (intracellular)
   Genes: MetaCyc_GCVU_3697_MONOMER or MetaCyc_GCVU_3861_MONOMER or MetaCyc_GCVU_3862_MONOMER or MetaCyc_GCVU_3865_MONOMER or MetaCyc_GCVU_429_MONOMER or MetaCyc_GCVU_444_MONOMER or MetaCyc_GCVU_785_MONOMER or MetaCyc_GCVU_1057_MONOMER or MetaCyc_GCVU_1061_MONOMER or MetaCyc_GCVU_1783_MONOMER or MetaCyc_GCVU_2900_MONOMER

379. MNXR63931_i, EC 2.3.1.51
   a 1,2-diacylglycerol-3-phosphate + holo-[acyl-carrier protein] <=> 1-acyl-sn-glycerol 3-phosphate + a 2,3,4-saturated fatty acyl-[acp]  (intracellular)
   Genes: MetaCyc_GCVU_3875_MONOMER or MetaCyc_GCVU_683_MONOMER

380. acyl-ACP:1-acyl-sn-glycerol-3-phosphate 2-O-acyltransferase, EC 2.3.1.51
   a 1,2-diacylglycerol-3-phosphate + holo-[acyl-carrier protein] <=> 1-acyl-sn-glycerol 3-phosphate + acyl-[acyl-carrier protein]  (intracellular)
   Genes: MetaCyc_GCVU_3875_MONOMER or MetaCyc_GCVU_683_MONOMER
   KEGG R09381

381. acyl-ACP:sn-glycerol-3-phosphate 1-O-acyltransferase, EC 2.3.1.15
   sn-glycerol 3-phosphate(2-) + acyl-[acyl-carrier protein] <=> 1-acyl-sn-glycerol 3-phosphate + holo-[acyl-carrier protein]  (intracellular)
   Genes: MetaCyc_GCVU_1056_MONOMER or MetaCyc_GCVU_2588_MONOMER
   KEGG R09380

382. MNXR47463_i, EC 2.3.1.41
   CO(2) + an acetoacetyl-[acp] + holo-[acyl-carrier protein] <=> acetyl-[acyl-carrier protein] + a malonyl-[acp]  (intracellular)
   Genes: MetaCyc_GCVU_3697_MONOMER or MetaCyc_GCVU_444_MONOMER or MetaCyc_GCVU_785_MONOMER or MetaCyc_GCVU_1783_MONOMER or MetaCyc_GCVU_2900_MONOMER

383. MNXR62017_i, EC 2.3.1.39
   H(+) + holo-[acyl-carrier protein] + malonyl-CoA <=> CoA + a malonyl-[acp]  (intracellular)
   Genes: MetaCyc_GCVU_444_MONOMER or MetaCyc_GCVU_785_MONOMER or MetaCyc_GCVU_1058_MONOMER or MetaCyc_GCVU_1783_MONOMER or MetaCyc_GCVU_2900_MONOMER

384. MNXR36778_i, EC 2.3.1.179
   a 3-oxo-cis-vaccenoyl-[acp] + CO(2) + holo-[acyl-carrier protein] <=> a palmitoleoyl-[acp] + a malonyl-[acp]  (intracellular)

385. MNXR37790_i
   a 3-oxo-petroslinoyl-[acp] + CO(2) + holo-[acyl-carrier protein] <=> a Δ4-hexadecenoyl-[acp] + a malonyl-[acp]  (intracellular)

386. MNXR37887_i, EC 3.1.2.14
   H2O + a palmitoyl-[acp] <=> H(+) + palmitate + holo-[acyl-carrier protein]  (intracellular)

387. MNXR63775_i, EC 3.1.2.14
   H2O + a stearoyl-[acp] <=> H(+) + stearate + holo-[acyl-carrier protein]  (intracellular)

388. MNXR37890_i, EC 3.1.2.14
   H(+) + cis-vaccenate + holo-[acyl-carrier protein] <=> a cis-vaccenoyl-[acp] + H2O  (intracellular)

389. MNXR23894_i
   H(+) + a cis-vaccen-2-enoyl-[acp] + NADPH <=> a cis-vaccenoyl-[acp] + NADP(+)  (intracellular)

390. MNXR20331_i, EC 1.3.1.10
   H(+) + a trans-2-enoyl-[acyl-carrier protein] + NADPH <=> NADP(+) + a 2,3,4-saturated fatty acyl-[acp]  (intracellular)
   Genes: MetaCyc_GCVU_444_MONOMER or MetaCyc_GCVU_785_MONOMER or MetaCyc_GCVU_1783_MONOMER or MetaCyc_GCVU_2900_MONOMER

391. MNXR20330_i, EC 1.3.1.9
   H(+) + NADH(2-) + a trans-2-enoyl-[acyl-carrier protein] <=> a 2,3,4-saturated fatty acyl-[acp] + NAD(+)  (intracellular)

392. MNXR23952_i, EC 1.3.1.9
   H(+) + NADH(2-) + a trans dodec-2-enoyl-[acp] <=> a dodecanoyl-[acp] + NAD(+)  (intracellular)

393. MNXR63796_i, EC 2.3.1.41
   H(+) + a dodecanoyl-[acp] + malonyl-CoA <=> CoA + CO(2) + a 3-oxo-myristoyl-[acp]  (intracellular)
   Genes: MetaCyc_GCVU_3861_MONOMER or MetaCyc_GCVU_3862_MONOMER or MetaCyc_GCVU_3865_MONOMER or MetaCyc_GCVU_429_MONOMER or MetaCyc_GCVU_444_MONOMER or MetaCyc_GCVU_785_MONOMER or MetaCyc_GCVU_1057_MONOMER or MetaCyc_GCVU_1061_MONOMER or MetaCyc_GCVU_1783_MONOMER or MetaCyc_GCVU_2900_MONOMER

394. MNXR62231_i
   2-Hydroxymuconate semialdehyde + CO(2) <=> H(+) + H(+) + 2-hydroxy-5-carboxymuconate-6-semialdehyde  (intracellular)

395. MNXR21085_i
   H(+) + 2-hydroxy-5-carboxymuconate-6-semialdehyde <=> 3,4-dihydroxybenzoate + dioxygen  (intracellular)

396. MNXR61825_i, EC 1.13.11.-
   H(+) + a sulfo-aldehyde intermediate <=> 2,3-dihydroxybenzenesulfonate + dioxygen  (intracellular)

397. MNXR22261_i, EC 1.4.3.19
   H(+) + 2-iminoacetate + hydrogen peroxide <=> glycine + dioxygen  (intracellular)

398. MNXR20389_i, EC 1.4.4.2
   glycine + a [glycine-cleavage complex H protein] N6-lipoyl-L-lysine <=> a [glycine-cleavage complex H protein] N6-aminomethyldihydrolipoyl-L-lysine + CO(2)  (intracellular)
   Genes: MetaCyc_GCVU_3356_MONOMER

399. R03758, EC 1.1.1.103
   2 H(+) + L-2-amino-3-oxobutanoate <=> ammonioacetone + CO(2)  (intracellular)
   KEGG R03758

400. MNXR64061_i, EC 6.4.1.3
   H(+) + 2-carboxyl-cerotoyl-CoA <=> hexacosanoyl-CoA + CO(2)  (intracellular)
   Genes: MetaCyc_GCVU_270_MONOMER

401. MNXR62640_i, EC 2.5.1.3
   2 H(+) + 2-Methyl-4-amino-5-hydroxymethylpyrimidine diphosphate + 2-(2-carboxy-4-methylthiazol-5-yl)ethyl phosphate <=> diphosphate(3-) + CO(2) + thiamine(1+) monophosphate(2-)  (intracellular)
   Genes: MetaCyc_GCVU_4493_MONOMER or MetaCyc_GCVU_109_MONOMER

402. RXN-13824
   precorrin-6B + S-adenosyl-L-methionine <=> precorrin-7: C44H52N4O14 + S-adenosyl-L-homocysteine + CO(2) + 3 H(+)  (intracellular)
   Genes: MetaCyc_GCVU_4128_MONOMER

403. MNXR35271_i, EC 2.1.1.64
   H(+) + S-adenosyl-L-homocysteine + ubiquinol-9 <=> S-adenosyl-L-methionine + 3-demethylubiquinol-9  (intracellular)
   Genes: MetaCyc_GCVU_904_MONOMER

404. MNXR23718_i, EC 2.1.1.64
   H(+) + ubiquinol-7 + S-adenosyl-L-homocysteine <=> S-adenosyl-L-methionine + 3-demethylubiquinol-7  (intracellular)
   Genes: MetaCyc_GCVU_904_MONOMER

405. MNXR1632_i, EC 2.1.1.64
   H(+) + S-adenosyl-L-homocysteine + ubiquinol-8 <=> S-adenosyl-L-methionine + 3-demethylubiquinol-8  (intracellular)

406. MNXR62055_i, EC 1.14.-.-
   H2O + 3-demethylubiquinol-8 + an oxidized electron acceptor <=> 5-methoxy-2-methyl-3-octaprenylhydroquinone + AH2 + dioxygen  (intracellular)

407. MNXR36762_i, EC 2.1.1.201
   H(+) + 5-methoxy-2-methyl-3-octaprenylhydroquinone + S-adenosyl-L-homocysteine <=> S-adenosyl-L-methionine + 6-methoxy-2-octaprenylhydroquinone  (intracellular)

408. MNXR13760_i, EC 2.1.1.64
   H(+) + S-adenosyl-L-homocysteine + ubiquinol-6 <=> S-adenosyl-L-methionine + 3-demethylubiquinol-6  (intracellular)
   Genes: MetaCyc_GCVU_904_MONOMER

409. MNXR23725_i, EC 2.1.1.64
   H(+) + S-adenosyl-L-homocysteine + ubiquinol-10 <=> S-adenosyl-L-methionine + 3-demethylubiquinol-10  (intracellular)

410. S-Adenosyl-L-methionine:unsaturated-phospholipid methyltransferase (cyclizing), EC 2.1.1.79
   H(+) + S-adenosyl-L-homocysteine + a phospholipid cyclopropane fatty acid <=> a phospholipid olefinic fatty acid + S-adenosyl-L-methionine  (intracellular)
   Genes: MetaCyc_GCVU_4955_MONOMER or MetaCyc_GCVU_771_MONOMER
   KEGG R03411

411. MNXR24845_i, EC 2.1.1.33
   S-adenosyl-L-homocysteine + N7-methylguanine46 in tRNA <=> guanine46 in tRNA + S-adenosyl-L-methionine  (intracellular)
   Genes: MetaCyc_GCVU_706_MONOMER

412. MNXR19361_i, EC 2.1.1.77
   H(+) + S-adenosyl-L-homocysteine + a protein L-β-isoaspartate α-methyl ester <=> S-adenosyl-L-methionine + a [protein]-L-β-isoaspartate  (intracellular)
   Genes: MetaCyc_GCVU_700_MONOMER

413. MNXR49040_i, EC 2.8.1.6
   H(+) + biotin + 2 5'-deoxyadenosine + 2 L-methionine zwitterion + an unsulfurated sulfur acceptor <=> dethiobiotin(1-) + 2 S-adenosyl-L-methionine + S-sulfanyl-[acceptor]  (intracellular)
   Genes: MetaCyc_GCVU_361_MONOMER or MetaCyc_GCVU_267_MONOMER